Cardiolipin Biosynthesis CL(20:5(5Z,8Z,11Z,14Z,17Z)/18:0/18:0/20:5(5Z,8Z,11Z,14Z,17Z)) (SMP0319065)

Organism: Mus musculus
Category: Metabolite Pathway / Metabolic

Reactions among these elements
1. Dihydroxyacetone phosphate + NADH => Glycerol 3-phosphate + NAD; catalyst: Glycerol-3-phosphate dehydrogenase [NAD(+)], cytoplasmic (Gpd1)
2. Eicosapentaenoyl-CoA + Glycerol 3-phosphate => Coenzyme A + LysoPA(20:5(5Z,8Z,11Z,14Z,17Z)/0:0); catalyst: Glycerol-3-phosphate acyltransferase (Gpam)

Proteins
Glycerol-3-phosphate dehydrogenase [NAD(+)], cytoplasmic (Gpd1, P13707); Glycerol-3-phosphate dehydrogenase [NAD(+)], cytoplasmic (Gpd1, Q5DTS5); 1-Acyl-sn-glycerol-3-phosphate acyltransferase epsilon (Agpat5, Q9D1E8); 1-acyl-sn-glycerol-3-phosphate acyltransferase epsilon (Agpat5, Q8CGN6); Phosphatidate cytidylyltransferase 2 (Cds2, Q99L43); Phosphatidate cytidylyltransferase 2 (Cds2, Q6NSU1); CDP-diacylglycerol--glycerol-3-phosphate 3-phosphatidyltransferase, mitochondrial (Pgs1, Q8BHF7); CDP-diacylglycerol--glycerol-3-phosphate 3-phosphatidyltransferase, mitochondrial (Pgs1, Q8R4R7); Phosphatidylglycerophosphatase and protein-tyrosine phosphatase 1 (Ptpmt1, Q66GT5); Phosphatidylglycerophosphatase and protein-tyrosine phosphatase 1 (Ptpmt1, Q9D622); Glycerol-3-phosphate acyltransferase; Cardiolipin synthase

Genes in the diagram
Gpam, Crls1

Metabolites
CDP-DG(18:0/20:5(5Z,8Z,11Z,14Z,17Z)); Coenzyme A; Cytidine monophosphate; Cytidine triphosphate; Dihydroxyacetone phosphate; Eicosapentaenoyl-CoA; Glycerol 3-phosphate; Hydrogen Ion; LysoPA(20:5(5Z,8Z,11Z,14Z,17Z)/0:0); NAD; NADH; PA(20:5(5Z,8Z,11Z,14Z,17Z)/18:0); PG(16:0/16:0); Phosphate; Pyrophosphate; Stearoyl-CoA; Water

Description
Cardiolipin (CL) is an important component of the inner mitochondrial membrane where it constitutes about 20% of the total lipid composition. It is essential for the optimal function of numerous enzymes that are involved in mitochondrial energy metabolism (Wikipedia). Cardiolipin biosynthesis occurs mainly in the mitochondria, but there also exists an alternative synthesis route for CDP-diacylglycerol that takes place in the endoplasmic reticulum. This second route may supplement this pathway. All membrane-localized enzymes are coloured dark green in the image. First, dihydroxyacetone phosphate (or glycerone phosphate) from glycolysis is used by the cytosolic enzyme glycerol-3-phosphate dehydrogenase [NAD(+)] to synthesize sn-glycerol 3-phosphate. Second, the mitochondrial outer membrane enzyme glycerol-3-phosphate acyltransferase esterifies an acyl-group to the sn-1 position of sn-glycerol 3-phosphate to form 1-acyl-sn-glycerol 3-phosphate (lysophosphatidic acid or LPA). Third, the enzyme 1-acyl-sn-glycerol-3-phosphate acyltransferase converts LPA into phosphatidic acid (PA or 1,2-diacyl-sn-glycerol 3-phosphate) by esterifying an acyl-group to the sn-2 position of the glycerol backbone. PA is then transferred to the inner mitochondrial membrane to continue cardiolipin synthesis. Fourth, magnesium-dependent phosphatidate cytidylyltransferase catalyzes the conversion of PA into CDP-diacylglycerol. Fifth, CDP-diacylglycerol--glycerol-3-phosphate 3-phosphatidyltransferase synthesizes phosphatidylglycerophosphate (PGP). Sixth, phosphatidylglycerophosphatase and protein-tyrosine phosphatase dephosphorylates PGP to form phosphatidylglycerol (PG). Last, cardiolipin synthase catalyzes the synthesis of cardiolipin by transferring a phosphatidyl group from a second CDP-diacylglycerol to PG. It requires a divalent metal cation cofactor.

References
PMID 3027100, PMID 3755721, PMID 3015943, PMID 1721057, PMID 16682971, PMID 16141072